Purine catabolism in Salmonella enterica subsp enterica serovar Enteritidis str 648902 6 8
Subsystem of AGORA2 Salmonella enterica subsp enterica serovar Enteritidis str 648902 6 8, a genome-scale metabolic model of Salmonella enterica subsp enterica serovar Enteritidis str 648902 6 8, version 2.01. It holds 17 reactions and 24 genes.

- 5-amino-1-(5-phospho-D-ribosyl)imidazole-4-carboxylate + H+ => 5-amino-1-(5-phospho-D-ribosyl)imidazole + CO2 in the cytosol. 5aizc decarboxylase (EC 4.1.1.21), encoded by (SEEE0268_RS32220 and SEEE0268_RS32215) or SEEE0268_RS32220 or SEEE0268_RS32215.
- 5-Hydroxyisourate + H2O <=> 5-Hydroxy-2-oxo-4-ureido-2,5-dihydro-1H-imidazole-5-carboxylate + H+ in the cytosol. 5-Hydroxyisourate amidohydrolase, encoded by WP_000126602.1 or SEEE0268_RS30390 or WP_000459957.1.
- Adenosine + H2O + H+ => Inosine + Ammonium in the cytosol. Adenosine Deaminase (EC 3.5.4.4), encoded by WP_000565571.1 or SEEE0268_RS38940.
- Inosine + phosphate <=> Hypoxanthine + alpha-D-Ribose 1-phosphate in the cytosol. Purine-Nucleoside Phosphorylase (Inosine) (EC 2.4.2.1, 2.4.2.15), encoded by SEEE0268_RS44770 or SEEE0268_RS25680 or (WP_000224865.1 or WP_001119748.1).
- Deoxyinosine + phosphate <=> 2-Deoxy-D-ribose 1-phosphate + Hypoxanthine in the cytosol. Purine-Nucleoside Phosphorylase (Deoxyinosine) (EC 2.4.2.1, 2.4.2.4), encoded by SEEE0268_RS44770 or SEEE0268_RS25680 or (WP_001119748.1 or WP_000224865.1).
- 2-deoxyadenosine + phosphate <=> 2-Deoxy-D-ribose 1-phosphate + Adenine in the cytosol. Purine-Nucleoside Phosphorylase (Deoxyadenosine) (EC 2.4.2.1), encoded by SEEE0268_RS44770 or SEEE0268_RS25680 or (WP_000224865.1 or WP_001119748.1).
- Deoxyguanosine + phosphate <=> 2-Deoxy-D-ribose 1-phosphate + Guanine in the cytosol. Purine-Nucleoside Phosphorylase (Deoxyguanosine) (EC 2.4.2.1, 2.4.2.4), encoded by SEEE0268_RS44770 or SEEE0268_RS25680 or (WP_000224865.1 or WP_001119748.1).
- Guanine + H2O + H+ => Ammonium + Xanthine in the cytosol. Guanine Deaminase (EC 3.5.4.3), encoded by SEEE0268_RS38940 or WP_000565571.1.
- 5-Phospho-alpha-D-ribose 1-diphosphate + Xanthine => Diphosphate + Xanthosine 5-phosphate in the cytosol. xanthine phosphoribosyltransferase (EC 2.4.2.22, 2.4.2.8), encoded by SEEE0268_RS35015 or SEEE0268_RS33275 or WP_001292018.1.
- Guanosine + phosphate <=> Guanine + alpha-D-Ribose 1-phosphate in the cytosol. Purine-Nucleoside Phosphorylase (Guanosine) (EC 2.4.2.1, 2.4.2.15), encoded by SEEE0268_RS44770 or SEEE0268_RS25680 or (WP_000224865.1 or WP_001119748.1).
- Nebularine + phosphate <=> Purine + alpha-D-Ribose 1-phosphate in the cytosol. Purine nucleoside:orthophosphate ribosyltransferase, encoded by WP_001119748.1 or WP_000224865.1.
- Adenosine + H2O => Adenine + D-ribose in the cytosol. adenosine hydrolase (EC 3.2.2.8), encoded by SEEE0268_RS44385.
- Allantoin + H2O => allantoate + H+ in the cytosol. allantoinase (EC 3.5.2.5), encoded by SEEE0268_RS32270.
- allantoate + H2O <=> (-)-Ureidoglycolate + Urea in the cytosol. Allantoate amidinohydrolase (EC 3.5.3.4), encoded by WP_000195683.1.
- NAD+ + (-)-Ureidoglycolate => H+ + NADH + Oxalureate in the cytosol. ureidoglycolate dehydrogenase (EC 1.1.1.154), encoded by (WP_000104231.1 or WP_000703943.1 or SEEE0268_RS32245) or (SEEE0268_RS32245 or WP_000703943.1 or WP_000104231.1).
- NADP+ + (-)-Ureidoglycolate <=> H+ + NADPH + Oxalureate in the cytosol. (S)-urdglyc[c]:nad[c]P+ oxidoreductase (EC 1.1.1.154), encoded by (WP_000104231.1 or WP_000703943.1 or SEEE0268_RS32245) or (WP_000703943.1 or WP_000104231.1 or SEEE0268_RS32245).
- H2O + IMP => Inosine + phosphate in the cytosol. 5-Nucleotidase (IMP) (EC 3.1.3.5, 3.1.3.99), encoded by SEEE0268_RS32400 or SEEE0268_RS47310 or SEEE0268_RS33640 or SEEE0268_RS44480.